KBase model GCF_000017805.1: One carbon pool by folate
Organism: Roseiflexus castenholzii DSM 13941
8 reactions and 5 genes.
The model file names no subsystems; reactions are grouped by the subsystem or pathway that their identifiers have in BiGG, VMH, KEGG or MetaCyc, so a group may be only a fragment of its pathway.

- NADP + 5-Methyltetrahydrofolate <=> NADPH + H+ + 5-10-Methylenetetrahydrofolate in the cytosol. 5-methyltetrahydrofolate:NADP+ oxidoreductase (EC 1.5.1.20), encoded by RCAS_RS15515.
- NADP + 5-10-Methylenetetrahydrofolate <=> NADPH + 5-10-Methenyltetrahydrofolate in the cytosol. 5,10-methylenetetrahydrofolate:NADP+ oxidoreductase (EC 1.5.1.5), encoded by RCAS_RS03800.
- H2O + 5-10-Methenyltetrahydrofolate <=> H+ + 10-Formyltetrahydrofolate in the cytosol. 5,10-Methenyltetrahydrofolate 5-hydrolase(decyclizing) (EC 3.5.4.9), encoded by RCAS_RS02695 or RCAS_RS03800.
- ATP + Formate + Tetrahydrofolate <=> ADP + Phosphate + 10-Formyltetrahydrofolate in the cytosol. Formate:tetrahydrofolate ligase (ADP-forming) (EC 6.3.4.3), encoded by RCAS_RS02695.
- NH3 + 5-10-Methenyltetrahydrofolate => 2 H+ + 5-Formiminotetrahydrofolate in the cytosol. 5-Formiminotetrahydrofolate ammonia-lyase (cyclizing) (EC 4.3.1.4), encoded by RCAS_RS00650.
- NAD + 5-Methyltetrahydrofolate <=> NADH + H+ + 5-10-Methylenetetrahydrofolate in the cytosol. 5-methyltetrahydrofolate:NAD+ oxidoreductase (EC 1.5.1.20), encoded by RCAS_RS15515.
- NADP + Tetrahydrofolate <=> NADPH + H+ + Dihydrofolate in the cytosol. 5,6,7,8-Tetrahydrofolate:NADP+ oxidoreductase (EC 1.5.1.3), encoded by RCAS_RS20070.
- NADP + Dihydrofolate <=> NADPH + H+ + Folate in the cytosol. Dihydrofolate:NADP+ oxidoreductase (EC 1.5.1.3), encoded by RCAS_RS20070.

Genes: RCAS_RS15515, RCAS_RS03800, RCAS_RS02695, RCAS_RS00650, RCAS_RS20070